gamma-resorcylate degradation I in Brevundimonas naejangsanensis
Subsystem of Brevundimonas-naejangsanensis (paromita98/RECONSTRUCTION-OF-GENOME-SCALE-METABOLIC-MODEL), a genome-scale metabolic model of Brevundimonas naejangsanensis. It holds 3 reactions and 4 genes.

- H+ + NADH + Maleylacetate => NAD + 3-Oxoadipate in the cytosol. 3-oxoadipate:NAD+ oxidoreductase (EC 1.3.1.32), encoded by NZ_CP032707_1_1326563_1327969 or NZ_CP032707_1_153547_152096 or NZ_CP032707_1_1634255_1632834 or NZ_CP032707_1_2027115_2025856.
- H+ + NADPH + Maleylacetate => NADP + 3-Oxoadipate in the cytosol. 3-oxoadipate:NADP+ oxidoreductase (EC 1.3.1.32), encoded by NZ_CP032707_1_1326563_1327969 or NZ_CP032707_1_153547_152096 or NZ_CP032707_1_1634255_1632834 or NZ_CP032707_1_2027115_2025856.
- H+ + NADH + 5-Methylmaleylacetate => NAD + 2-Methyl-3-oxoadipate in the cytosol. maleylacetate reductase (EC 1.3.1.32), encoded by NZ_CP032707_1_1326563_1327969 or NZ_CP032707_1_153547_152096 or NZ_CP032707_1_1634255_1632834 or NZ_CP032707_1_2027115_2025856.